Capsella_grandiflora_SEED_model (dengxiao01/model_contorl): thioredoxin pathway
Organism: Capsella grandiflora
3 reactions and 3 genes.
The model file names no subsystems; reactions are grouped by the subsystem or pathway that their identifiers have in BiGG, VMH, KEGG or MetaCyc, so a group may be only a fragment of its pathway.

reaction | equation | compartment | EC | gene rule | PMID
rxn27318_c0: NADPH thioredoxin reductase | NADPH + Ox-Thioredoxin -> NADP + H+ + Red-Thioredoxin | cytosol_0 | 1.8.1.9 | Cagra.0914s0009.1 or Cagra.6788s0002.1 or Cagra.2350s0087.1 | -
rxn27318_d0: NADPH thioredoxin reductase d0 | NADPH + Ox-Thioredoxin -> NADP + H+ + Red-Thioredoxin | stroma_0 | 1.8.1.9 | Cagra.0914s0009.1 or Cagra.6788s0002.1 or Cagra.2350s0087.1 | -
rxn27318_m0: NADPH thioredoxin reductase m0 | NADPH + Ox-Thioredoxin -> NADP + H+ + Red-Thioredoxin | mitochondria_0 | 1.8.1.9 | Cagra.0914s0009.1 or Cagra.6788s0002.1 or Cagra.2350s0087.1 | -